1262839.0 (lanl/friendlyNets): Lysine biosynthesis
Organism: Clostridium sp. CAG:780
4 reactions and 3 genes.
The model file names no subsystems; reactions are grouped by the subsystem or pathway that their identifiers have in BiGG, VMH, KEGG or MetaCyc, so a group may be only a fragment of its pathway.

reaction | equation | compartment | EC | gene rule | PMID
LL-2,6-Diaminoheptanedioate 2-epimerase | LL-2,6-Diaminopimelate <-> meso-2,6-Diaminopimelate | cytosol | 5.1.1.7 | CCZ17297.1 | -
UDP-N-acetylmuramoyl-L-alanyl-D-glutamate:(L)-meso-2,6-diaminoheptanedioate gamma-ligase (ADP-forming) | UDP-N-acetylmuramoyl-L-alanyl-D-glutamate + ATP + meso-2,6-Diaminopimelate -> ADP + Phosphate + H+ + UDP-N-acetylmuramoyl-L-alanyl-D-gamma-glutamyl-meso-2-6-diaminopimelate | cytosol | 6.3.2.13 | CCZ17338.1 | -
UDP-N-acetylmuramoyl-L-alanyl-D-glutamyl-meso-2,6-diaminoheptanedioate:D-alanyl-D-alanine ligase(ADP-forming) | ATP + Ala-Ala + UDP-N-acetylmuramoyl-L-alanyl-D-gamma-glutamyl-meso-2-6-diaminopimelate -> ADP + Phosphate + H+ + UDP-N-acetylmuramoyl-L-alanyl-D-glutamyl-6-carboxy-L-lysyl-D-alanyl- D-alanine | cytosol | 6.3.2.10, 6.3.2.15 | CCZ18097.1 | -
rxn03012 | L-2-Amino-6-oxopimelate -> tetrahydrodipicolinate + H2O + H+ | cytosol | 3.5.99.- | - | -

Genes: CCZ17297.1, CCZ17338.1, CCZ18097.1